ISOBILE-BIOSYN in an organism or community that the file does not name
Subsystem of Oscillatoria-nigro-viridis (paromita98/RECONSTRUCTION-OF-GENOME-SCALE-METABOLIC-MODEL), a genome-scale metabolic model of an organism or community that the file does not name. It holds 8 reactions.

1. 3alpha-Hydroxy-5beta-cholanate:NAD+ oxidoreductase, EC 1.1.1.52
   NAD + Lithocholate <=> H+ + NADH + 3-Oxo-5beta-cholanate  (cytosol)
   KEGG R04139; MetaNetX MNXR108682

2. lithocholate dehydrogenase, EC 1.1.1.392
   NADP + Lithocholate <=> H+ + NADPH + 3-Oxo-5beta-cholanate  (cytosol)

3. 3beta-hydroxycholanate 3-dehydrogenase (NAD+) forming isoLCA, EC 1.1.1.391
   NAD + Isolithocholate <=> H+ + NADH + 3-Oxo-5beta-cholanate  (cytosol)

4. 3beta-hydroxycholanate 3-dehydrogenase (NADP+) forming isoLCA, EC 1.1.1.393
   NADP + Isolithocholate <=> H+ + NADPH + 3-Oxo-5beta-cholanate  (cytosol)

5. 3beta-hydroxycholanate 3-dehydrogenase (NAD+) forming isoDCA
   NAD + 3beta,12alpha-dihydroxy-5beta-cholan-24-oate <=> H+ + NADH + (5beta,12alpha)-12-hydroxy-3-oxocholan-24-oate  (cytosol)

6. 3alpha-hydroxycholanate dehydrogenase (NADP+) utilizing DCA, EC 1.1.1.392
   NADP + Deoxycholate <=> H+ + NADPH + (5beta,12alpha)-12-hydroxy-3-oxocholan-24-oate  (cytosol)

7. 3alpha-hydroxycholanate dehydrogenase (NAD+) utilizing DCA, EC 1.1.1.52
   NAD + Deoxycholate <=> H+ + NADH + (5beta,12alpha)-12-hydroxy-3-oxocholan-24-oate  (cytosol)

8. 3beta-hydroxycholanate 3-dehydrogenase (NADP+) forming isoDCA, EC 1.1.1.393
   NADP + 3beta,12alpha-dihydroxy-5beta-cholan-24-oate <=> H+ + NADPH + (5beta,12alpha)-12-hydroxy-3-oxocholan-24-oate  (cytosol)